Path2Models BMID000000142037: Butirosin and neomycin biosynthesis
Organism: Clostridium botulinum (strain ATCC 19397 / Type A)
2 reactions and 5 genes.
The model assigns no subsystems; reactions are grouped by the KEGG pathway of their KEGG reaction, so a group may be only a fragment of its pathway. Arrows are two-way because the pipeline did not curate directions.

1. ATP:D-glucose 6-phosphotransferase, EC 2.7.1.1, 2.7.1.2
   H(+) + beta-D-glucose 6-phosphate(2-) + ADP <=> ATP + D-glucopyranose  (intracellular)
   Genes: CLB_1622

2. FMNH2:NADP+ oxidoreductase, EC 1.5.1.-, 1.5.1.29, 1.5.1.38, 1.5.1.39
   2 H(+) + flavin mononucleotide + NADPH <=> FMNH2 + NADP(+)  (intracellular)
   Genes: MetaCyc_GH1E_876_MONOMER or MetaCyc_GH1E_1871_MONOMER or MetaCyc_GH1E_3180_MONOMER or MetaCyc_GH1E_3615_MONOMER

Genes: CLB_1622, MetaCyc_GH1E_876_MONOMER, MetaCyc_GH1E_1871_MONOMER, MetaCyc_GH1E_3180_MONOMER, MetaCyc_GH1E_3615_MONOMER